2702.171 (emmamglass/Gardnerella_Pangenome): Aminoacyl-tRNA biosynthesis
Organism: Gardnerella vaginalis
19 reactions and 23 genes.
The model file names no subsystems; reactions are grouped by the subsystem or pathway that their identifiers have in BiGG, VMH, KEGG or MetaCyc, so a group may be only a fragment of its pathway.
Gene identifiers with a prefix, such as gva:HMPREF0424_0454, appear to be sequence matches in KEGG and can belong to other species.

- ATP + Glycine + tRNA(Gly) <=> AMP + Glycyl-tRNA(Gly) + PPi + H+ in the cytosol. Glycine:tRNA(Gly) ligase (AMP-forming) (EC 6.1.1.14), encoded by gva:HMPREF0424_0454.
- L-Methionine + tRNA(Met) + ATP <=> L-Methionyl-tRNA + PPi + AMP + H+ in the cytosol. L-Methionine:tRNAMet ligase (AMP-forming) (EC 6.1.1.10), encoded by gva:HMPREF0424_1256.
- L-Arginine + tRNA(Arg) + ATP <=> L-Arginyl-tRNA + PPi + AMP + H+ in the cytosol. Arginyl-tRNA synthetase (EC 6.1.1.19), encoded by gva:HMPREF0424_0195.
- tRNA(Tyr) + ATP + L-Tyrosine <=> L-Tyrosyl-tRNA(Tyr) + PPi + AMP + H+ in the cytosol. L-Tyrosine:tRNA(Tyr) ligase (AMP-forming) (EC 6.1.1.1), encoded by gva:HMPREF0424_0676.
- L-Isoleucine + tRNA(Ile) + ATP <=> L-Isoleucyl-tRNA(Ile) + PPi + AMP + H+ in the cytosol. Isoleucyl-tRNA synthetase (EC 6.1.1.5), encoded by gva:HMPREF0424_0433.
- tRNA(Cys) + ATP + L-Cysteine <=> L-Cysteinyl-tRNA(Cys) + PPi + AMP + H+ in the cytosol. L-Cysteine:tRNA(Cys) ligase (AMP-forming) (EC 6.1.1.16), encoded by gva:HMPREF0424_0329.
- tRNA(Pro) + ATP + L-Proline <=> L-Prolyl-tRNA(Pro) + PPi + AMP + 2 H+ in the cytosol. L-Proline:tRNA(Pro) ligase (AMP-forming) (EC 6.1.1.15), encoded by gva:HMPREF0424_1079.
- L-Threonine + tRNA(Thr) + ATP <=> L-Threonyl-tRNA(Thr) + PPi + AMP + 2 H+ in the cytosol. L-Threonine:tRNA(Thr) ligase (AMP-forming) (EC 6.1.1.3), encoded by gva:HMPREF0424_0841.
- tRNA(Ala) + ATP + L-Alanine <=> L-Alanyl-tRNA + PPi + AMP + H+ in the cytosol. Alanine---Trna Ligase (EC 6.1.1.7), encoded by gva:HMPREF0424_0375.
- tRNA(Leu) + ATP + L-Leucine <=> L-Leucyl-tRNA + PPi + AMP + H+ in the cytosol. L-Leucine:tRNA(Leu) ligase (AMP-forming) (EC 6.1.1.4), encoded by gva:HMPREF0424_0944.
- tRNA(Asp) + ATP + L-Aspartate <=> L-Aspartyl-tRNA(Asp) + PPi + AMP + H+ in the cytosol. Aspartyl-tRNA synthetase (EC 6.1.1.12, 6.1.1.23), encoded by gva:HMPREF0424_0785.
- tRNA(Lys) + ATP + L-Lysine <=> L-Lysyl-tRNA + PPi + AMP in the cytosol. L-Lysine:tRNALys ligase (AMP-forming) (EC 6.1.1.6), encoded by mkn:MKAN_28120 or gva:HMPREF0424_0393.
- tRNA(Trp) + ATP + L-Tryptophan <=> L-Tryptophanyl-tRNA(Trp) + PPi + AMP + H+ in the cytosol. L-Tryptophan -tRNA(Trp) ligase (AMP-forming) (EC 6.1.1.2), encoded by gva:HMPREF0424_0020.
- tRNA(Val) + ATP + L-Valine <=> L-Valyl-tRNA(Val) + PPi + AMP + H+ in the cytosol. L-Valine:tRNAVal ligase (AMP-forming) (EC 6.1.1.9), encoded by gva:HMPREF0424_0192.
- tRNA(Phe) + ATP + L-Phenylalanine <=> L-Phenylalanyl-tRNA(Phe) + PPi + AMP + H+ in the cytosol. L-Phenylalanine:tRNA(Ala) ligase (AMP-forming) (EC 6.1.1.20), encoded by gva:HMPREF0424_0671 or gva:HMPREF0424_0672.
- tRNA(Ser) + ATP + L-Serine <=> L-Seryl-tRNA(Ser) + PPi + AMP + 2 H+ in the cytosol. L-Serine:tRNA(Ser) ligase (AMP-forming) (EC 6.1.1.11), encoded by gvg:HMPREF0421_20415.
- L-Histidine + tRNA(His) + ATP <=> L-Histidyl-tRNA(His) + PPi + AMP + H+ in the cytosol. Histidyl-tRNA synthetase (EC 6.1.1.21), encoded by gva:HMPREF0424_0784.
- L-Glutamine + Glu-tRNA(Gln) + H2O + ATP <=> Gln-tRNA(Gln) + ADP + Phosphate + L-Glutamate + H+ in the cytosol. Glu-Trna(Gln):L-Glutamine Amido-Ligase(Adp-Forming) (EC 6.3.5.7), encoded by gvg:HMPREF0421_20063 or nac:AQV86_03005 or gva:HMPREF0424_0105 or gvg:HMPREF0421_20065.
- Asn-tRNA(Asn) + ADP + Phosphate + L-Glutamate + 2 H+ <=> Asp-tRNA(Asn) + H2O + ATP + L-Glutamine in the cytosol. Asp-tRNA(Asn):L-glutamine amido-ligase (ADP-forming) (EC 6.3.5.6), encoded by gvg:HMPREF0421_20063 or nac:AQV86_03005 or gva:HMPREF0424_0105 or gvg:HMPREF0421_20065.

Genes: gva:HMPREF0424_0454, gva:HMPREF0424_1256, gva:HMPREF0424_0195, gvg:HMPREF0421_20063, nac:AQV86_03005, gva:HMPREF0424_0105, gvg:HMPREF0421_20065, gva:HMPREF0424_0676, gva:HMPREF0424_0433, gva:HMPREF0424_0329, gva:HMPREF0424_1079, gva:HMPREF0424_0841, gva:HMPREF0424_0375, gva:HMPREF0424_0944, gva:HMPREF0424_0785, mkn:MKAN_28120, gva:HMPREF0424_0393, gva:HMPREF0424_0020, gva:HMPREF0424_0192, gva:HMPREF0424_0671, gva:HMPREF0424_0672, gvg:HMPREF0421_20415, gva:HMPREF0424_0784